Escherichia coli K12 SEED model (ModelSEED/ProjectNotebooks): Glycerophospholipid metabolism
Organism: Escherichia coli K-12
6 reactions and 4 genes.
The model file names no subsystems; reactions are grouped by the subsystem or pathway that their identifiers have in BiGG, VMH, KEGG or MetaCyc, so a group may be only a fragment of its pathway.

1. sn-Glycero-3-phosphocholine glycerophosphohydrolase (rxn00758), EC 3.1.4.2
   H2O + Glycerophosphocholine → Glycerol-3-phosphate + Choline  (cytosol)
   Genes: peg.3382

2. sn-Glycerol-3-phosphate:NADP+ 2-oxidoreductase (rxn00612), EC 1.1.1.94
   NADP + Glycerol-3-phosphate ⇌ NADPH + H+ + Glycerone-phosphate  (cytosol)
   Genes: peg.3544

3. sn-Glycero-3-phosphocholine glycerophosphohydrolase (rxn00758), EC 3.1.4.2
   H2O + Glycerophosphocholine → Glycerol-3-phosphate + Choline  (cytosol)
   Genes: peg.3382

4. sn-Glycero-3-phosphoethanolamine glycerophosphohydrolase (rxn01073), EC 3.1.4.2
   H2O + Glycerophosphoethanolamine → Glycerol-3-phosphate + Aminoethanol  (cytosol)
   Genes: peg.3382

5. Ethanolamine ammonia-lyase (rxn00539), EC 4.3.1.7
   Aminoethanol → NH3 + Acetaldehyde  (cytosol)
   Genes: peg.2408 and peg.2409

6. sn-Glycero-3-phosphoethanolamine glycerophosphohydrolase (rxn01073), EC 3.1.4.2
   H2O + Glycerophosphoethanolamine → Glycerol-3-phosphate + Aminoethanol  (cytosol)
   Genes: peg.3382